GCF_020709535.1 (pascalaldo/bigg_models_data): Cell Envelope Biosynthesis, Cellulose Metabolism
Organism: an organism or community that the file does not name
3 reactions.
The model file names no subsystems; reactions are grouped by the subsystem or pathway that their identifiers have in BiGG, VMH, KEGG or MetaCyc, so a group may be only a fragment of its pathway.

reaction | equation | compartment | EC | gene rule | PMID
Cellulose synthase  UDP forming | H2O [cytosol] + 4 UDPglucose [cytosol] => Cellulose (n=4 repeating units) [periplasm] + 4 H+ [cytosol] + 4 UDP [cytosol] | several | - | - | -
Endo 1 4 D glucanase cellolose | Cellulose (n=4 repeating units) + H2O => 2 Cellobiose | periplasm | - | - | -
Beta glucosidase  periplasmic | Cellobiose + H2O => 2 D-Glucose | periplasm | - | - | -